One subsystem of SRR9206149.asm1 (Gibbons-Lab/2021_microbiome_course_data), a genome-scale metabolic model of an organism or community that the file does not name: 8 reactions and 12 genes.
The model file names no subsystems; reactions are grouped by the subsystem or pathway that their identifiers have in BiGG, VMH, KEGG or MetaCyc, so a group may be only a fragment of its pathway.

reaction | equation | compartment | EC | gene rule | PMID
A6PAG | ATP + D-Galactose → ADP + D-Galactose 6-phosphate + H+ | cytosol | - | k141_25_17 | -
A6PAG2 | ATP + Beta D-Galactose → ADP + D-Galactose 6-phosphate + H+ | cytosol | - | k141_25_17 | -
CD6P | CTP + D-Fructose 6-phosphate → CDP + D-Fructose 1,6-bisphosphate + H+ | cytosol | - | k141_91_188 | -
D Fructose 1 phosphate D glyceraldehyde 3 phosphate lyase | D-Fructose 1-phosphate ⇌ Dihydroxyacetone phosphate + D-Glyceraldehyde | cytosol | 4.1.2.13 | k141_122_32 | -
ID6P | D-Fructose 6-phosphate + ITP → D-Fructose 1,6-bisphosphate + H+ + IDP | cytosol | - | k141_91_188 | -
Mannose 1 phosphate guanylyltransferase | GTP + H+ + D-Mannose 1-phosphate → GDP-D-mannose + Diphosphate | cytosol | 2.7.7.13 | k141_127_22 or k141_19_23 or k141_61_22 or k141_61_9 or k141_75_23 | -
D sorbitol dehydrogenase  D fructose producing | NAD+ + D-Sorbitol → D-Fructose + H+ + NADH | cytosol | 1.1.1.14, 1.1.1.15 | k141_109_116 or k141_123_4 or k141_62_6 or k141_86_35 | -
UTP:D-fructose-6-phosphate 1-phosphotransferase EC:2.7.1.11 | D-Fructose 6-phosphate + UTP → D-Fructose 1,6-bisphosphate + H+ + UDP | cytosol | - | k141_91_188 | -

Subsystem: Fructose and mannose metabolism